Pathway: Taurine and hypotaurine metabolism - Limnohabitans sp. MORI2
KEGG pathway limm00430
Organism: Limnohabitans sp. MORI2 (Prokaryotes > Bacteria > Betaproteobacteria > Limnohabitans)
Projected from a reference pathway through KEGG orthologs, so not all of it need apply to this organism.
Only part of this genome's gene assignments is listed here.
Class: Metabolism > Metabolism of other amino acids

Reactions:
  Acetyl phosphate <=> Acetate. ATP + Acetate <=> ADP + Acetyl phosphate (R00315, EC 2.7.2.1). Catalysed by acetate kinase: ackA (LMORI2_05460).

Modules complete in this genome:
  Phosphate acetyltransferase-acetate kinase pathway, acetyl-CoA => acetate (M00579)
